Lactococcus_2 (cgj-tang/MAMBO_MCMC_run): Vitamin B6 metabolism
Organism: an organism or community that the file does not name
5 reactions and 4 genes.
The model file names no subsystems; reactions are grouped by the subsystem or pathway that their identifiers have in BiGG, VMH, KEGG or MetaCyc, so a group may be only a fragment of its pathway.

reaction | equation | compartment | EC | gene rule | PMID
rxn03446_c0: O-Phospho-4-hydroxy-L-threonine phospho-lyase (adding water) | H2O + 4-(Phosphonooxy)-threonine => Phosphate + H+ + 4-Hydroxy-L-threonine | cytosol_0 | 4.2.3.1 | kb|g.613.peg.1271 | -
rxn01331_c0: D-erythrose 4-phosphate:NAD+ oxidoreductase | H2O + NAD + D-Erythrose4-phosphate => NADH + 2 H+ + 4-Phosphoerythronate | cytosol_0 | 1.2.1.72 | (kb|g.613.peg.1777) or (kb|g.613.peg.1277) | -
rxn03445_c0: O-Phospho-4-hydroxy-L-threonine:2-oxoglutarate aminotransferase | 2-Oxoglutarate + 4-(Phosphonooxy)-threonine <=> L-Glutamate + 2-Oxo-3-hydroxy-4-phosphobutanoate | cytosol_0 | 2.6.1.52 | kb|g.613.peg.2233 | -
rxn05116_c0: rxn05116 | H+ + 2-Amino-3-oxo-4-phosphonooxybutyrate => CO2 + 3-Amino-2-oxopropyl phosphate | cytosol_0 | - | unknown gene | -
rxn05144_c0: rxn05144 | L-Glutamine + Glyceraldehyde3-phosphate + D-Ribulose5-phosphate => 3 H2O + Phosphate + Pyridoxal phosphate + L-Glutamate + 2 H+ | cytosol_0 | - | unknown gene | -